Reactions with no subsystem in Staphylococcus aureus M0363
Subsystem of AGORA2 Staphylococcus aureus M0363, a genome-scale metabolic model of Staphylococcus aureus M0363, version 2.01. It holds 13 reactions and 19 genes.

reaction | equation | compartment | EC | gene rule | PMID
ATP synthase (four protons for one ATP) | ADP [cytosol] + 4 H+ [extracellular space] + phosphate [cytosol] → ATP [cytosol] + H2O [cytosol] + 3 H+ [cytosol] | several | 3.6.3.14 | unknown genes and UGY_RS14060 and unknown gene and UGY_RS14065 and UGY_RS14075 and UGY_RS14070 and UGY_RS14055 | -
cytochrome oxidase bd (ubiquinol-8: 2 protons) | 2 H+ [cytosol] + 0.5 O2 [cytosol] + Ubiquinol-8 [cytosol] → H2O [cytosol] + 2 H+ [extracellular space] + Ubiquinone-8 [cytosol] | several | 1.10.3.14 | 1158525.3.978.peg or 1158525.3.979.peg | -
hydrogenase (ubiquinone-8: 2 protons) | Hydrogen [cytosol] + 2 H+ [cytosol] + Ubiquinone-8 [cytosol] → 2 H+ [extracellular space] + Ubiquinol-8 [cytosol] | several | 1.12.99.6 | unknown genes and UGY_RS09000 and unknown genes | -
NADH dehydrogenase (ubiquinone-8 ) | H+ + NADH + Ubiquinone-8 → NAD+ + Ubiquinol-8 | cytosol | 1.6.5.3 | (UGY_RS07960 or UGY_RS07975) or UGY_RS05605 | -
Nitrate reductase (Ubiquinol-8) | 2 H+ [cytosol] + Nitrate [cytosol] + Ubiquinol-8 [cytosol] → H2O [cytosol] + 2 H+ [extracellular space] + Nitrite [cytosol] + Ubiquinone-8 [cytosol] | several | 1.7.99.4 | 1158525.3.2274_3.peg or 1158525.3.2275_4.peg or 1158525.3.2276_2.peg or 1158525.3.2277_1.peg | -
Cytochrome oxidase, proton pump (Menaquinol) | 4 H+ [cytosol] + Menaquinol 8 [cytosol] + 0.5 O2 [cytosol] → H2O [cytosol] + 4 H+ [extracellular space] + Menaquinone 8 [cytosol] | several | 1.10.3.12 | 1158525.3.949_10.peg or 1158525.3.950_9.peg or 1158525.3.951_11.peg or 1158525.3.952_12.peg | -
NADH dehydrogenase (menaquinone-8 & 0 protons) | H+ + Menaquinone 8 + NADH → Menaquinol 8 + NAD+ | cytosol | 1.6.5.3 | (UGY_RS07960 or UGY_RS07975) or UGY_RS05605 | -
cytochrome oxidase bd (menaquinol-8: 2 protons) | 2 H+ [cytosol] + Menaquinol 8 [cytosol] + 0.5 O2 [cytosol] → H2O [cytosol] + 2 H+ [extracellular space] + Menaquinone 8 [cytosol] | several | 1.10.3.12 | 1158525.3.978.peg or 1158525.3.979.peg | -
bio1 | 0.0079397 10-Formyltetrahydrofolate + 0.0079397 2-Demethylmenaquinone 8 + 0.0079397 5-Methyltetrahydrofolate + 0.0079397 acyl carrier protein + 0.0018061 Peptidoglycan polymer (n subunits) + 0.0079397 Adenosylcobalamin + 0.0018061 Anteisoheptadecanoyllipoteichoic acid (n=24), linked, unsubstituted + 0.0018061 Anteisoheptadecanoyllipoteichoic acid (n=24), linked, N-acetyl-D-glucosamine + 0.0018061 Anteisoheptadecanoyllipoteichoic acid (n=24), linked, D-alanine substituted + 0.0018061 Anteisoheptadecanoyllipoteichoic acid (n=24), linked, glucose substituted + 0.26756 L-alanine + 0.0079397 S-Adenosyl-L-methionine + 0.1934 L-arginine + 0.14833 L-asparagine + 0.14833 L-aspartate + 41.2914 ATP + 0.0079397 calcium(2+) + 0.0079397 Chloride + 0.0085871 cardiolipin (tetraoctadecanoyl, n-C18:0) + 0.0085871 cardiolipin (14-methyl-hexadecanoyl, anteiso-C17) + 0.0085871 cardiolipin (15-methyl-hexadecanoyl, iso-C17) + 0.0079397 CoA + 0.0079397 Co2+ + 0.026124 CTP + 0.0079397 Cu2+ + 0.056954 L-cysteine + 0.018008 dATP + 0.0088698 dCTP + 0.0088698 dGTP + DNA replication + 0.018008 dTTP + 0.0079397 FAD + 0.0079397 Fe2+ + 0.0079397 Fe3+ + 0.261 L-glutamine + 0.261 L-glutamate + 0.40933 Glycine + 0.0018061 glycerol teichoic acid (n=45), linked, unsubstituted + 0.0018061 glycerol teichoic acid (n=45), linked, D-ala substituted + 0.0018061 glycerol teichoic acid (n=45), linked, glucose substituted + 0.0079397 Reduced glutathione + 0.042403 GTP + 41.257 H+ + 0.081948 L-histidine + 0.0018061 Isoheptadecanoyllipoteichoic acid (n=24), linked, unsubstituted + 0.0018061 Isoheptadecanoyllipoteichoic acid (n=24), linked, N-acetyl-D-glucosamine + 0.0018061 Isoheptadecanoyllipoteichoic acid (n=24), linked, D-alanine substituted + 0.0018061 Isoheptadecanoyllipoteichoic acid (n=24), linked, glucose substituted + 0.27043 L-isoleucine + 0.0079397 potassium + 0.34746 L-leucine + 0.3237 L-lysine + 0.1135 L-methionine + 0.0079397 magnesium + 0.0079397 Mn2+ + 0.0079397 Menaquinone 8 + 0.0079397 NAD+ + 0.0079397 NADP+ + 0.0085871 phosphatidylethanolamine (dioctadecanoyl, n-C18:0) + 0.0085871 Phosphatidylethanolamine (14-methyl-hexadecanoyl, anteiso-C17) + 0.0085871 Phosphatidylethanolamine (15-methyl-hexadecanoyl, iso-C17) + 0.0085871 Phosphatidylglycerol (dioctadecanoyl, n-C18:0) + 0.0085871 Phosphatidylglycerol (14-methyl-hexadecanoyl, anteiso-C17) + 0.0085871 Phosphatidylglycerol (15-methyl-hexadecanoyl, iso-C17) + 0.17619 L-phenylalanine + 0.0079397 Protoheme + 0.16103 L-proline + Protein biosynthesis + 0.0079397 Putrescine + 0.0079397 Pyridoxal 5-phosphate + 0.0079397 Ubiquinone-8 + 0.0079397 Riboflavin + RNA transcription + 0.21675 L-serine + 0.0079397 Siroheme + 0.0079397 sulfate + 0.0079397 Spermidine + 0.0018061 Stearoyllipoteichoic acid (n=24), linked, unsubstituted + 0.0018061 Stearoyllipoteichoic acid (n=24), linked, N-acetyl-D-glucosamine + 0.0018061 Stearoyllipoteichoic acid (n=24), linked, D-alanine substituted + 0.0018061 Stearoyllipoteichoic acid (n=24), linked, glucose substituted + 0.0018061 minor teichoic acid (acetylgalactosamine glucose phosphate, n=30) + 0.001806 teichuronic acid (GlcA + GalNac, 45 repeating unit) + 0.0079397 5,6,7,8-Tetrahydrofolate + 0.0079397 Thiamine diphosphate + 0.18684 L-threonine + 0.054496 L-tryptophan + 0.11104 L-tyrosine + 0.0018061 Undecaprenyl diphosphate + 0.001806 UDP-D-glucuronate + 0.028225 UTP + 0.30772 L-valine + 0.0079397 Zinc → 0.0072242 Peptidoglycan polymer (n-1 subunits) + 41.257 ADP + 0.0079397 apoprotein + Produced biomass + 0.0079397 Cobinamide + 0.0079397 5,6-Dimethylbenzimidazole + 45.354 H2O + 41.2491 phosphate + 0.1849 Diphosphate | cytosol | - | - | -
Nitrate reductase (Menaquinol-8) | 2 H+ [cytosol] + Menaquinol 8 [cytosol] + Nitrate [cytosol] → H2O [cytosol] + 2 H+ [extracellular space] + Menaquinone 8 [cytosol] + Nitrite [cytosol] | several | 1.7.99.4 | 1158525.3.2274_3.peg or 1158525.3.2275_4.peg or 1158525.3.2276_2.peg or 1158525.3.2277_1.peg | -
Trimethylamine N-oxide reductase (menaquinol 8) | H+ + Menaquinol 8 + Trimethylamine N-oxide → H2O + Menaquinone 8 + trimethylamine | cytosol | 1.6.6.9 | - | -
NADH dehydrogenase (demethylmenaquinone-8 & 0 protons) | 2-Demethylmenaquinone 8 + H+ + NADH → 2-Demethylmenaquinol 8 + NAD+ | cytosol | 1.6.5.3 | (UGY_RS07960 or UGY_RS07975) or UGY_RS05605 | -
Trimethylamine N-oxide reductase (demethylmenaquinol 8) | 2-Demethylmenaquinol 8 + H+ + Trimethylamine N-oxide → 2-Demethylmenaquinone 8 + H2O + trimethylamine | cytosol | 1.6.6.9 | - | -

Genes: UGY_RS14060, UGY_RS14065, UGY_RS14075, UGY_RS14070, UGY_RS14055, 1158525.3.949_10.peg, 1158525.3.950_9.peg, 1158525.3.951_11.peg, 1158525.3.952_12.peg, 1158525.3.978.peg, 1158525.3.979.peg, UGY_RS09000, UGY_RS07960, UGY_RS07975, UGY_RS05605, 1158525.3.2274_3.peg, 1158525.3.2275_4.peg, 1158525.3.2276_2.peg, 1158525.3.2277_1.peg